Terpenoid backbone biosynthesis in Streptococcus agalactiae GB00020
Subsystem of AGORA2 Streptococcus agalactiae GB00020, a genome-scale metabolic model of Streptococcus agalactiae GB00020, version 2.01. It holds 8 reactions and 6 genes.

- 2-trans,6-trans,10-trans-geranylgeranyl diphosphate(3-) + Isopentenyl diphosphate → all-trans-Pentaprenyl diphosphate + Diphosphate in the cytosol. geranylgeranyltranstransferase (EC 2.5.1.81), encoded by SAG0305_RS116635.
- Isopentenyl diphosphate + all-trans-Pentaprenyl diphosphate → all-trans-Hexaprenyl diphosphate + Diphosphate in the cytosol. trans-pentaprenyltranstransferase (EC 2.5.1.90), encoded by SAG0305_RS116635.
- all-trans-Hexaprenyl diphosphate + Isopentenyl diphosphate → all-trans-Heptaprenyl diphosphate + Diphosphate in the cytosol. trans-hexaprenyltranstransferase (EC 2.5.1.30), encoded by SAG0305_RS116635 and unknown gene.
- all-trans-Heptaprenyl diphosphate + Isopentenyl diphosphate → all-trans-Octaprenyl diphosphate + Diphosphate in the cytosol. all-trans-Heptaprenyltransferase (EC 2.5.1.90), no gene assigned.
- Dimethylallyl diphosphate + Leachianone G ⇌ Diphosphate + Sophoraflavanone G in the cytosol. dimethylallyl-diphosphate:leachianone-G 2-dimethylallyltransferase, encoded by SAG0305_RS118915.
- 2-C-methyl-D-erythritol 4-phosphate + CTP + H+ → 4-(cytidine 5-diphospho)-2-C-methyl-D-erythritol + Diphosphate in the cytosol. 2-C-methyl-D-erythritol 4-phosphate cytidylyltransferase (EC 2.7.7.60), encoded by SAG0305_RS117755 or WP_001868335.1.
- 4-(cytidine 5-diphospho)-2-C-methyl-D-erythritol + ATP → 2-phospho-4-(cytidine 5-diphospho)-2-C-methyl-D-erythritol + ADP + H+ in the cytosol. 4-(cytidine 5-diphospho)-2-C-methyl-D-erythritol kinase (EC 2.7.1.148), encoded by SAG0305_RS119615.
- H2O + O2 + Prenyl-L-cysteine → L-cysteine + Hydrogen peroxide + Prenal in the cytosol. S-prenyl-L-cysteine:oxygen oxidoreductase, encoded by WP_000438899.1.